Nitrogen metabolism in an organism or community that the file does not name
Subsystem of GintestinalisAssemblageBGS_B (maureencarey/paradigm), a genome-scale metabolic model of an organism or community that the file does not name. It holds 6 reactions and 5 genes.
The model file names no subsystems; reactions are grouped by the subsystem or pathway that their identifiers have in BiGG, VMH, KEGG or MetaCyc, so a group may be only a fragment of its pathway.

- 2 H+ + 2 Nitric oxide + 2 Rubredoxin reduced => H2O + Nitrous oxide + 2 Rubredoxin oxidized in the cytoplasm. Nitric oxide reductase (rubredoxin), encoded by GSB_10358-t26_1-p1.
- H+ + Nitrous oxide + NADH => H2O + Nitrogen + NAD+ in the cytoplasm. Nitrous oxide reductase (nadh) (EC 1.7.99.6), encoded by GSB_3042-t26_1-p1.
- NADH + 2 Nitric oxide + 2 O2 => H+ + NAD+ + 2 Nitrate in the cytoplasm. Nitric oxide dioxygenase (EC 1.14.12.17), encoded by GSB_151570-t26_1-p1.
- NADPH + 2 Nitric oxide + 2 O2 => H+ + NADP+ + 2 Nitrate in the cytoplasm. Nitric oxide dioxygenase (EC 1.14.12.17), encoded by GSB_151570-t26_1-p1.
- ATP + CO2 + Ammonium => ADP + Carbamoyl phosphate + 2 H+ in the cytoplasm. Carbamate kinase (EC 2.7.2.2), encoded by GSB_16453-t26_1-p1.
- H+ + NADH + 2 Nitric oxide => H2O + Nitrous oxide + NAD+ in the cytoplasm. NADH:flavorubredoxin oxidoreductase (EC 1.7.1.14), encoded by (GSB_10358-t26_1-p1 and GSB_33769-t26_1-p1) or GSB_10358-t26_1-p1.

Genes: GSB_3042-t26_1-p1, GSB_10358-t26_1-p1, GSB_151570-t26_1-p1, GSB_16453-t26_1-p1, GSB_33769-t26_1-p1